gapfilled_cpd00050_c0 (C-CoMP-STC/GEM-mit1002): Lipopolysaccharide biosynthesis
Organism: an organism or community that the file does not name
13 reactions and 13 genes.
The model file names no subsystems; reactions are grouped by the subsystem or pathway that their identifiers have in BiGG, VMH, KEGG or MetaCyc, so a group may be only a fragment of its pathway.

1. phosphoenolpyruvate:D-arabinose-5-phosphate C-(1-carboxyvinyl)transferase (phosphate-hydrolysing, 2-carboxy-2-oxoethyl-forming), EC 2.5.1.55, 4.1.2.16
   H2O + Phosphoenolpyruvate + D-Arabinose5-phosphate → Phosphate + 3-Deoxy-D-manno-octulosonate8-phosphate  (cytosol)
   Genes: 1456

2. 3-Deoxy-D-manno-octulosonate-8-phosphate 8-phosphohydrolase, EC 3.1.3.45
   H2O + 3-Deoxy-D-manno-octulosonate8-phosphate → Phosphate + KDO  (cytosol)
   Genes: 811

3. CTP:3-deoxy-D-manno-octulosonate cytidylyltransferase, EC 2.7.7.38
   CTP + KDO → PPi + H+ + CMP-KDO  (cytosol)
   Genes: 1851

4. CMP-3-deoxy-D-manno-oct-2-ulosonate:(KDO)-lipid IVA 3-deoxy-D-manno-oct-2-ulosonate transferase, EC 2.4.99.13
   CMP-KDO + KDO-lipid IV(A) ⇌ CMP + H+ + kdo2-lipid iva  (cytosol)
   Genes: 378

5. Endotoxin Synthesis (lauroyl transferase), EC 2.3.1.-, 2.3.1.241
   kdo2-lipid iva + Dodecanoyl-ACP → Lauroyl-KDO2-lipid IV(A) + ACP  (cytosol)
   Genes: 2781

6. CMP-3-deoxy-D-manno-oct-2-ulosonate:lipid IVA 3-deoxy-D-manno-oct-2-ulosonate transferase, EC 2.4.99.12
   CMP-KDO + Lipid IV(A) ⇌ CMP + H+ + KDO-lipid IV(A)  (cytosol)
   Genes: 378

7. ATP:(KDO)-lipid IVA 3-deoxy-alpha-D-manno-oct-2-ulopyranose 4-phosphotransferase, EC 2.7.1.166
   ATP + KDO-lipid IV(A) → ADP + H+ + 4-O-Phospho-alpha-Kdo-(2->6)-lipid IVA  (cytosol)
   Genes: 55

8. (R)-3-Hydroxytetradecanoly-[acyl-carrier-protein]:UDP-N-acetyl-glucosamine 3-O-(3-hydroxytetradecanoyl)transferase, EC 2.3.1.129
   UDP-N-acetylglucosamine + H+ + HMA → UDP-3-O-(beta-hydroxymyristoyl)-N-acetylglucosamine + ACP  (cytosol)
   Genes: 989 or 1665

9. UDP-3-O-[(3R)-3-hydroxymyristoyl]-N-acetylglucosamine amidohydrolase, EC 3.5.1.108
   H2O + UDP-3-O-(beta-hydroxymyristoyl)-N-acetylglucosamine ⇌ Acetate + UDP-3-O-(beta-hydroxymyristoyl)-D-glucosamine  (cytosol)
   Genes: 2916

10. (3R)-3-hydroxymyristoyl-[acyl-carrier protein]:UDP-3-O-[(3R)-3-hydroxymyristoyl]-alpha-D-glucosamine N-acetyltransferase, EC 2.3.1.191
   UDP-3-O-(beta-hydroxymyristoyl)-D-glucosamine + HMA → UDP-2,3-bis(3-hydroxytetradecanoyl)glucosamine + ACP  (cytosol)
   Genes: 2613

11. UDP-2,3-bis(3-hydroxytetradecanoyl)glucosamine:2,3-bis-(3-hydroxytetradecanoyl)-alpha-D-glucosaminyl-1-phosphate 2,3-bis(3-hydroxytetradecanoyl)-glucosaminyltransferase, EC 2.4.1.182
   UDP-2,3-bis(3-hydroxytetradecanoyl)glucosamine + Lipid X ⇌ UDP + Lipid A disaccharide  (cytosol)
   Genes: 990

12. ATP:2,3,2',3'-tetrakis(3-hydroxytetradecanoyl)-D-glucosaminyl-beta-D-1,6-glucosaminyl-alpha-phosphate 4-O'-phosphotransferase, EC 2.7.1.130
   ATP + Lipid A disaccharide → ADP + H+ + Lipid IV(A)  (cytosol)
   Genes: 1849

13. UDP-2,3-bis[(3R)-3-hydroxymyristoyl]-alpha-D-glucosamine 2,3-bis[(3R)-3-hydroxymyristoyl]-beta-D-glucosaminyl 1-phosphate phosphohydrolase, EC 3.6.1.54
   H2O + UDP-2,3-bis(3-hydroxytetradecanoyl)glucosamine → 2 H+ + UMP + Lipid X  (cytosol)
   Genes: 2417